A KEGG organism pathway
Organism: Nitrosomonas sp. AL212 (Prokaryotes > Bacteria > Betaproteobacteria > Nitrosomonas) (part 1 of 2)
Genes are placed on KEGG's reference pathway by orthology. The organism may not use every step.

[Reaction sequence 1]
1) Pyruvate <=> (S)-2-Acetolactate. (S)-2-Acetolactate + CO2 <=> 2 Pyruvate (R00226, EC 2.2.1.6). Catalysed by acetolactate synthase I/II/III large subunit: NAL212_2185; acetolactate synthase I/III small subunit: NAL212_2184.
2) (S)-2-Acetolactate <=> 3-Hydroxy-3-methyl-2-oxobutanoic acid (R05071, EC 1.1.1.86). Catalysed by ketol-acid reductoisomerase: NAL212_2183.
3) 3-Hydroxy-3-methyl-2-oxobutanoic acid <=> (R)-2,3-Dihydroxy-3-methylbutanoate. (R)-2,3-Dihydroxy-3-methylbutanoate + NADP+ <=> 3-Hydroxy-3-methyl-2-oxobutanoic acid + NADPH + H+ (R04440, EC 1.1.1.86). Catalysed by ketol-acid reductoisomerase: NAL212_2183.
Alternative to steps 2-3: (S)-2-Acetolactate => (R)-2,3-Dihydroxy-3-methylbutanoate. (R)-2,3-Dihydroxy-3-methylbutanoate + NADP+ <=> (S)-2-Acetolactate + NADPH + H+ (R04439, EC 1.1.1.86). Catalysed by ketol-acid reductoisomerase: NAL212_2183.
4) (R)-2,3-Dihydroxy-3-methylbutanoate <=> 3-Methyl-2-oxobutanoic acid. (R)-2,3-Dihydroxy-3-methylbutanoate <=> 3-Methyl-2-oxobutanoic acid + H2O (R04441, EC 4.2.1.9). Catalysed by dihydroxy-acid dehydratase: NAL212_2332.
5) 3-Methyl-2-oxobutanoic acid <=> L-Valine. L-Valine + 2-Oxoglutarate <=> 3-Methyl-2-oxobutanoic acid + L-Glutamate (R01214, EC 2.6.1.42). Catalysed by branched-chain amino acid aminotransferase: NAL212_0855.
6) New starting compound: 2-Oxobutanoate <=> (S)-2-Aceto-2-hydroxybutanoate. Pyruvate + 2-Oxobutanoate <=> (S)-2-Aceto-2-hydroxybutanoate + CO2 (R08648, EC 2.2.1.6). Catalysed by acetolactate synthase I/II/III large subunit: NAL212_2185; acetolactate synthase I/III small subunit: NAL212_2184.
7) (S)-2-Aceto-2-hydroxybutanoate <=> (R)-3-Hydroxy-3-methyl-2-oxopentanoate (R05069, EC 1.1.1.86). Catalysed by ketol-acid reductoisomerase: NAL212_2183.
8) (R)-3-Hydroxy-3-methyl-2-oxopentanoate <=> (R)-2,3-Dihydroxy-3-methylpentanoate. (R)-2,3-Dihydroxy-3-methylpentanoate + NADP+ <=> (R)-3-Hydroxy-3-methyl-2-oxopentanoate + NADPH + H+ (R05068, EC 1.1.1.86). Catalysed by ketol-acid reductoisomerase: NAL212_2183.
9) (R)-2,3-Dihydroxy-3-methylpentanoate <=> (S)-3-Methyl-2-oxopentanoic acid. (R)-2,3-Dihydroxy-3-methylpentanoate <=> (S)-3-Methyl-2-oxopentanoic acid + H2O (R05070, EC 4.2.1.9). Catalysed by dihydroxy-acid dehydratase: NAL212_2332.
10) (S)-3-Methyl-2-oxopentanoic acid <=> L-Isoleucine. L-Isoleucine + 2-Oxoglutarate <=> (S)-3-Methyl-2-oxopentanoic acid + L-Glutamate (R02199, EC 2.6.1.42). Catalysed by branched-chain amino acid aminotransferase: NAL212_0855.

[Reaction sequence 2]
1) L-Glutamate <=> L-Glutamyl-tRNA(Glu). tRNA(Glu) + L-Glutamate + ATP <=> L-Glutamyl-tRNA(Glu) + Diphosphate + AMP (R05578, EC 6.1.1.17). Catalysed by glutamyl-tRNA synthetase: NAL212_0934.
2) L-Glutamyl-tRNA(Glu) <=> (S)-4-Amino-5-oxopentanoate. L-Glutamyl-tRNA(Glu) + NADPH + H+ <=> (S)-4-Amino-5-oxopentanoate + tRNA(Glu) + NADP+ (R04109, EC 1.2.1.70). Catalysed by glutamyl-tRNA reductase: NAL212_1031.
3) (S)-4-Amino-5-oxopentanoate <=> 5-Aminolevulinate. 5-Aminolevulinate <=> (S)-4-Amino-5-oxopentanoate (R02272, EC 5.4.3.8). Catalysed by glutamate-1-semialdehyde 2,1-aminomutase: NAL212_0555.
4) 5-Aminolevulinate <=> Porphobilinogen. 2 5-Aminolevulinate <=> Porphobilinogen + 2 H2O (R00036, EC 4.2.1.24). Catalysed by porphobilinogen synthase: NAL212_1165.
5) Porphobilinogen <=> Hydroxymethylbilane. 4 Porphobilinogen + H2O <=> Hydroxymethylbilane + 4 Ammonia (R00084, EC 2.5.1.61). Catalysed by hydroxymethylbilane synthase: NAL212_0448.
6) Hydroxymethylbilane <=> Uroporphyrinogen III. Hydroxymethylbilane <=> Uroporphyrinogen III + H2O (R03165, EC 4.2.1.75). Catalysed by uroporphyrinogen-III synthase: NAL212_0447.
7) Uroporphyrinogen III <=> Coproporphyrinogen III. Uroporphyrinogen III <=> Coproporphyrinogen III + 4 CO2 (R03197, EC 4.1.1.37). Catalysed by uroporphyrinogen decarboxylase: NAL212_2832.
8) Coproporphyrinogen III <=> Protoporphyrinogen IX. Coproporphyrinogen III + Oxygen <=> Protoporphyrinogen IX + 2 CO2 + 2 H2O (R03220, EC 1.3.3.3). Catalysed by coproporphyrinogen III oxidase: NAL212_2458. Alternatively: Coproporphyrinogen III + 2 S-Adenosyl-L-methionine <=> Protoporphyrinogen IX + 2 CO2 + 2 L-Methionine + 2 5'-Deoxyadenosine (R06895, EC 1.3.98.3). Catalysed by oxygen-independent coproporphyrinogen III oxidase: NAL212_3122.
9) Protoporphyrinogen IX => Protoporphyrin. Protoporphyrinogen IX + 3 Acceptor <=> Protoporphyrin + 3 Reduced acceptor (R12605, EC 1.3.99.-). Catalysed by protoporphyrinogen IX oxidase: NAL212_2375.
10) Protoporphyrin <=> Heme. Protoporphyrin + Fe2+ <=> Heme + 2 H+ (R00310, EC 4.98.1.1). Catalysed by protoporphyrin/coproporphyrin ferrochelatase: NAL212_1819.

[Reaction sequence 3 (genes listed for only part of it)]
1) 5-Phospho-alpha-D-ribose 1-diphosphate <=> 1-(5-Phospho-D-ribosyl)-ATP. 1-(5-Phospho-D-ribosyl)-ATP + Diphosphate <=> ATP + 5-Phospho-alpha-D-ribose 1-diphosphate (R01071, EC 2.4.2.17). Catalysed by ATP phosphoribosyltransferase: NAL212_1549; ATP phosphoribosyltransferase regulatory subunit: NAL212_2169.
2) 1-(5-Phospho-D-ribosyl)-ATP <=> Phosphoribosyl-AMP. 1-(5-Phospho-D-ribosyl)-ATP + H2O <=> Phosphoribosyl-AMP + Diphosphate (R04035, EC 3.6.1.31). Catalysed by phosphoribosyl-ATP pyrophosphohydrolase: NAL212_0811.
3) Phosphoribosyl-AMP <=> 5-(5-Phospho-D-ribosylaminoformimino)-1-(5-phosphoribosyl)-imidazole-4-carboxamide. Phosphoribosyl-AMP + H2O <=> 5-(5-Phospho-D-ribosylaminoformimino)-1-(5-phosphoribosyl)-imidazole-4-carboxamide (R04037, EC 3.5.4.19). Catalysed by phosphoribosyl-AMP cyclohydrolase: NAL212_0812.
4) 5-(5-Phospho-D-ribosylaminoformimino)-1-(5-phosphoribosyl)-imidazole-4-carboxamide <=> N-(5'-Phospho-D-1'-ribulosylformimino)-5-amino-1-(5''-phospho-D-ribosyl)-4-imidazolecarboxamide (R04640, EC 5.3.1.16). Catalysed by phosphoribosylformimino-5-aminoimidazole carboxamide ribotide isomerase: NAL212_0814.
5) N-(5'-Phospho-D-1'-ribulosylformimino)-5-amino-1-(5''-phospho-D-ribosyl)-4-imidazolecarboxamide <=> D-erythro-1-(Imidazol-4-yl)glycerol 3-phosphate. N-(5'-Phospho-D-1'-ribulosylformimino)-5-amino-1-(5''-phospho-D-ribosyl)-4-imidazolecarboxamide + L-Glutamine <=> D-erythro-1-(Imidazol-4-yl)glycerol 3-phosphate + 1-(5'-Phosphoribosyl)-5-amino-4-imidazolecarboxamide + L-Glutamate (R04558, EC 4.3.2.10). Catalysed by imidazole glycerol-phosphate synthase subunit HisF: NAL212_0813; imidazole glycerol-phosphate synthase subunit HisH: NAL212_0815.
6) D-erythro-1-(Imidazol-4-yl)glycerol 3-phosphate <=> 3-(Imidazol-4-yl)-2-oxopropyl phosphate. D-erythro-1-(Imidazol-4-yl)glycerol 3-phosphate <=> 3-(Imidazol-4-yl)-2-oxopropyl phosphate + H2O (R03457, EC 4.2.1.19). Catalysed by imidazoleglycerol-phosphate dehydratase: NAL212_0816.
7) 3-(Imidazol-4-yl)-2-oxopropyl phosphate <=> L-Histidinol phosphate. L-Histidinol phosphate + 2-Oxoglutarate <=> 3-(Imidazol-4-yl)-2-oxopropyl phosphate + L-Glutamate (R03243, EC 2.6.1.9). Catalysed by histidinol-phosphate aminotransferase: NAL212_0817, NAL212_1121.
8) L-Histidinol phosphate <=> L-Histidinol. Reaction R03013. No gene is listed for this step.
9) L-Histidinol <=> L-Histidinal. L-Histidinol + NAD+ <=> L-Histidinal + NADH + H+ (R03012, EC 1.1.1.23). Catalysed by histidinol dehydrogenase: NAL212_1548.
10) L-Histidinal <=> L-Histidine. L-Histidinal + H2O + NAD+ <=> L-Histidine + NADH + H+ (R01163, EC 1.1.1.23). Catalysed by histidinol dehydrogenase: NAL212_1548.

[Reaction sequence 4]
1) Chorismate <=> 4-Hydroxybenzoate. 4-Hydroxybenzoate + Pyruvate <=> Chorismate (R01302, EC 4.1.3.40). Catalysed by chorismate lyase: NAL212_0820.
2) 4-Hydroxybenzoate + all-trans-Polyprenyl diphosphate <=> 4-Hydroxy-3-polyprenylbenzoate. all-trans-Polyprenyl diphosphate + 4-Hydroxybenzoate <=> 4-Hydroxy-3-polyprenylbenzoate + Diphosphate (R05000, EC 2.5.1.39). Catalysed by 4-hydroxybenzoate polyprenyltransferase: NAL212_0821.
3) 4-Hydroxy-3-polyprenylbenzoate <=> 2-Polyprenylphenol. 2-Polyprenylphenol + CO2 <=> 4-Hydroxy-3-polyprenylbenzoate (R04985, EC 4.1.1.98). Catalysed by 4-hydroxy-3-polyprenylbenzoate decarboxylase: NAL212_0822; flavin prenyltransferase: NAL212_2110.
4) 2-Polyprenylphenol <=> 2-Polyprenyl-6-hydroxyphenol. 2-Polyprenylphenol + NADPH + H+ + Oxygen <=> 2-Polyprenyl-6-hydroxyphenol + NADP+ + H2O (R08768, EC 1.14.13.240). Catalysed by 2-polyprenylphenol 6-hydroxylase: NAL212_0631.
5) 2-Polyprenyl-6-hydroxyphenol <=> 2-Polyprenyl-6-methoxyphenol. 2-Polyprenyl-6-hydroxyphenol + S-Adenosyl-L-methionine <=> 2-Polyprenyl-6-methoxyphenol + S-Adenosyl-L-homocysteine (R08769, EC 2.1.1.222). Catalysed by 2-polyprenyl-6-hydroxyphenyl methylase / 3-demethylubiquinone-9 3-methyltransferase: NAL212_1436.
6) 2-Polyprenyl-6-methoxyphenol <=> 2-Methoxy-6-all-trans-polyprenyl-1,4-benzoquinol. 2-Polyprenyl-6-methoxyphenol + Oxygen <=> 2-Methoxy-6-all-trans-polyprenyl-1,4-benzoquinol + H2O (R12658, EC 1.14.13.-). Catalysed by 2-octaprenyl-6-methoxyphenol hydroxylase: NAL212_1726.
7) 2-Methoxy-6-all-trans-polyprenyl-1,4-benzoquinol <=> 5-Methoxy-2-methyl-3-(all-trans-polyprenyl)benzene-1,4-diol. S-Adenosyl-L-methionine + 2-Methoxy-6-all-trans-polyprenyl-1,4-benzoquinol <=> S-Adenosyl-L-homocysteine + 5-Methoxy-2-methyl-3-(all-trans-polyprenyl)benzene-1,4-diol (R09737, EC 2.1.1.201). Catalysed by demethylmenaquinone methyltransferase / 2-methoxy-6-polyprenyl-1,4-benzoquinol methylase: NAL212_2338.
8) 5-Methoxy-2-methyl-3-(all-trans-polyprenyl)benzene-1,4-diol <=> 3-Demethylubiquinol. 5-Methoxy-2-methyl-3-(all-trans-polyprenyl)benzene-1,4-diol + Reduced acceptor + Oxygen <=> 3-Demethylubiquinol + Acceptor + H2O (R12067, EC 1.14.99.60). Catalysed by 3-demethoxyubiquinol 3-hydroxylase: NAL212_0754.
9) 3-Demethylubiquinol <=> Ubiquinol. S-Adenosyl-L-methionine + 3-Demethylubiquinol <=> S-Adenosyl-L-homocysteine + Ubiquinol (R12657, EC 2.1.1.64). Catalysed by 2-polyprenyl-6-hydroxyphenyl methylase / 3-demethylubiquinone-9 3-methyltransferase: NAL212_1436.

[Reaction sequence 5]
1) L-Glutamyl-tRNA(Glu) <=> (S)-4-Amino-5-oxopentanoate. Reaction R04109 (NAL212_1031), as in step 2 of reaction sequence 2.
2) (S)-4-Amino-5-oxopentanoate <=> 5-Aminolevulinate. Reaction R02272 (NAL212_0555), as in step 3 of reaction sequence 2.
3) 5-Aminolevulinate <=> Porphobilinogen. Reaction R00036 (NAL212_1165), as in step 4 of reaction sequence 2.
4) Porphobilinogen <=> Hydroxymethylbilane. Reaction R00084 (NAL212_0448), as in step 5 of reaction sequence 2.
5) Hydroxymethylbilane <=> Uroporphyrinogen III. Reaction R03165 (NAL212_0447), as in step 6 of reaction sequence 2.
6) Uroporphyrinogen III <=> Precorrin 2. 2 S-Adenosyl-L-methionine + Uroporphyrinogen III <=> 2 S-Adenosyl-L-homocysteine + Precorrin 2 (R03194, EC 2.1.1.107). Catalysed by uroporphyrin-III C-methyltransferase / precorrin-2 dehydrogenase / sirohydrochlorin ferrochelatase: NAL212_2083.
7) Precorrin 2 <=> Sirohydrochlorin. Precorrin 2 + NAD+ <=> Sirohydrochlorin + NADH + H+ (R03947, EC 1.3.1.76). Catalysed by uroporphyrin-III C-methyltransferase / precorrin-2 dehydrogenase / sirohydrochlorin ferrochelatase: NAL212_2083.
8) Sirohydrochlorin <=> Siroheme. Siroheme + 2 H+ <=> Fe2+ + Sirohydrochlorin (R02864, EC 4.99.1.4). Catalysed by uroporphyrin-III C-methyltransferase / precorrin-2 dehydrogenase / sirohydrochlorin ferrochelatase: NAL212_2083.

[Reaction sequence 6]
1) Phosphoenolpyruvate + D-Erythrose 4-phosphate <=> 2-Dehydro-3-deoxy-D-arabino-heptonate 7-phosphate. Phosphoenolpyruvate + D-Erythrose 4-phosphate + H2O <=> 2-Dehydro-3-deoxy-D-arabino-heptonate 7-phosphate + Orthophosphate (R01826, EC 2.5.1.54). Catalysed by 3-deoxy-7-phosphoheptulonate synthase: NAL212_1621; 3-deoxy-7-phosphoheptulonate synthase: NAL212_2903.
2) 2-Dehydro-3-deoxy-D-arabino-heptonate 7-phosphate <=> 3-Dehydroquinate. 2-Dehydro-3-deoxy-D-arabino-heptonate 7-phosphate <=> 3-Dehydroquinate + Orthophosphate (R03083, EC 4.2.3.4). Catalysed by shikimate kinase / 3-dehydroquinate synthase: NAL212_2835.
3) 3-Dehydroquinate <=> 3-Dehydroshikimate. 3-Dehydroquinate <=> 3-Dehydroshikimate + H2O (R03084, EC 4.2.1.10). Catalysed by 3-dehydroquinate dehydratase II: NAL212_0381.
4) 3-Dehydroshikimate <=> Shikimate. Shikimate + NADP+ <=> 3-Dehydroshikimate + NADPH + H+ (R02413, EC 1.1.1.25). Catalysed by shikimate dehydrogenase: NAL212_2489.
5) Shikimate <=> Shikimate 3-phosphate. ATP + Shikimate <=> ADP + Shikimate 3-phosphate (R02412, EC 2.7.1.71). Catalysed by shikimate kinase / 3-dehydroquinate synthase: NAL212_2835.
6) Shikimate 3-phosphate <=> 5-O-(1-Carboxyvinyl)-3-phosphoshikimate. Phosphoenolpyruvate + Shikimate 3-phosphate <=> Orthophosphate + 5-O-(1-Carboxyvinyl)-3-phosphoshikimate (R03460, EC 2.5.1.19). Catalysed by 3-phosphoshikimate 1-carboxyvinyltransferase: NAL212_2996.
7) 5-O-(1-Carboxyvinyl)-3-phosphoshikimate <=> Chorismate. 5-O-(1-Carboxyvinyl)-3-phosphoshikimate <=> Chorismate + Orthophosphate (R01714, EC 4.2.3.5). Catalysed by chorismate synthase: NAL212_0953.

[Reaction sequence 7]
1) Chorismate <=> Anthranilate. Chorismate + Ammonia <=> Anthranilate + Pyruvate + H2O (R00985, EC 4.1.3.27). Catalysed by anthranilate synthase component I: NAL212_0544; anthranilate synthase component II: NAL212_0575. Alternatively: Chorismate + L-Glutamine <=> Anthranilate + Pyruvate + L-Glutamate (R00986, EC 4.1.3.27). Catalysed by anthranilate synthase component I: NAL212_0544; anthranilate synthase component II: NAL212_0575.
2) Anthranilate <=> N-(5-Phospho-D-ribosyl)anthranilate. N-(5-Phospho-D-ribosyl)anthranilate + Diphosphate <=> Anthranilate + 5-Phospho-alpha-D-ribose 1-diphosphate (R01073, EC 2.4.2.18). Catalysed by anthranilate phosphoribosyltransferase: NAL212_0574.
3) N-(5-Phospho-D-ribosyl)anthranilate <=> 1-(2-Carboxyphenylamino)-1-deoxy-D-ribulose 5-phosphate (R03509, EC 5.3.1.24). Catalysed by phosphoribosylanthranilate isomerase: NAL212_0977.
4) 1-(2-Carboxyphenylamino)-1-deoxy-D-ribulose 5-phosphate <=> Indoleglycerol phosphate. 1-(2-Carboxyphenylamino)-1-deoxy-D-ribulose 5-phosphate <=> Indoleglycerol phosphate + CO2 + H2O (R03508, EC 4.1.1.48). Catalysed by indole-3-glycerol phosphate synthase: NAL212_0573.
5) Indoleglycerol phosphate <=> L-Tryptophan. L-Serine + Indoleglycerol phosphate <=> L-Tryptophan + D-Glyceraldehyde 3-phosphate + H2O (R02722, EC 4.2.1.20). Catalysed by tryptophan synthase alpha chain: NAL212_0979; tryptophan synthase beta chain: NAL212_0978.

[Reaction sequence 8]
1) L-Aspartate <=> 4-Phospho-L-aspartate. ATP + L-Aspartate <=> ADP + 4-Phospho-L-aspartate (R00480, EC 2.7.2.4). Catalysed by aspartate kinase: NAL212_1513.
2) 4-Phospho-L-aspartate <=> L-Aspartate 4-semialdehyde. L-Aspartate 4-semialdehyde + Orthophosphate + NADP+ <=> 4-Phospho-L-aspartate + NADPH + H+ (R02291, EC 1.2.1.11). Catalysed by aspartate-semialdehyde dehydrogenase: NAL212_0974.
3) L-Aspartate 4-semialdehyde <=> L-Homoserine. L-Homoserine + NAD+ <=> L-Aspartate 4-semialdehyde + NADH + H+ (R01773, EC 1.1.1.3). Catalysed by homoserine dehydrogenase: NAL212_1612. Alternatively: L-Homoserine + NADP+ <=> L-Aspartate 4-semialdehyde + NADPH + H+ (R01775, EC 1.1.1.3). Catalysed by homoserine dehydrogenase: NAL212_1612.
4) L-Homoserine <=> O-Phospho-L-homoserine. ATP + L-Homoserine <=> ADP + O-Phospho-L-homoserine (R01771, EC 2.7.1.39). Catalysed by homoserine kinase type II: NAL212_1090.
5) O-Phospho-L-homoserine <=> L-Threonine. O-Phospho-L-homoserine + H2O <=> L-Threonine + Orthophosphate (R01466, EC 4.2.3.1). Catalysed by threonine synthase: NAL212_1613.

[Reaction sequence 9]
1) 3-Methyl-2-oxobutanoic acid + Acetyl-CoA <=> alpha-Isopropylmalate. alpha-Isopropylmalate + CoA <=> Acetyl-CoA + 3-Methyl-2-oxobutanoic acid + H2O (R01213, EC 2.3.3.13). Catalysed by 2-isopropylmalate synthase: NAL212_2180.
2) alpha-Isopropylmalate <=> (2R,3S)-3-Isopropylmalate. alpha-Isopropylmalate <=> 2-Isopropylmaleate + H2O (R03968, EC 4.2.1.33). Catalysed by 3-isopropylmalate/(R)-2-methylmalate dehydratase large subunit: NAL212_0971; 3-isopropylmalate/(R)-2-methylmalate dehydratase small subunit: NAL212_0972. Then: (2R,3S)-3-Isopropylmalate <=> 2-Isopropylmaleate + H2O (R04001, EC 4.2.1.33). Catalysed by 3-isopropylmalate/(R)-2-methylmalate dehydratase large subunit: NAL212_0971; 3-isopropylmalate/(R)-2-methylmalate dehydratase small subunit: NAL212_0972.
3) (2R,3S)-3-Isopropylmalate => 4-Methyl-2-oxopentanoate. (2R,3S)-3-Isopropylmalate + NAD+ <=> (2S)-2-Isopropyl-3-oxosuccinate + NADH + H+ (R04426, EC 1.1.1.85). Catalysed by 3-isopropylmalate dehydrogenase: NAL212_0973. Then: 4-Methyl-2-oxopentanoate + CO2 <=> (2S)-2-Isopropyl-3-oxosuccinate (R01652). Non-enzymatic.

[Reaction sequence 10]
1) D-Glucose 1-phosphate <=> dTDP-glucose. dTTP + D-Glucose 1-phosphate <=> Diphosphate + dTDP-glucose (R02328, EC 2.7.7.24). Catalysed by glucose-1-phosphate thymidylyltransferase: NAL212_0303.
2) dTDP-glucose <=> dTDP-4-oxo-6-deoxy-D-glucose. dTDP-glucose <=> dTDP-4-oxo-6-deoxy-D-glucose + H2O (R06513, EC 4.2.1.46). Catalysed by dTDP-glucose 4,6-dehydratase: NAL212_0784.
3) dTDP-4-oxo-6-deoxy-D-glucose <=> dTDP-4-dehydro-beta-L-rhamnose (R06514, EC 5.1.3.13). Catalysed by dTDP-4-dehydrorhamnose 3,5-epimerase: NAL212_0304, NAL212_1488.
4) dTDP-4-dehydro-beta-L-rhamnose <=> dTDP-L-rhamnose. dTDP-L-rhamnose + NADP+ <=> dTDP-4-dehydro-beta-L-rhamnose + NADPH + H+ (R02777, EC 1.1.1.133). Catalysed by dTDP-4-dehydrorhamnose reductase: NAL212_0783.

[Reaction sequence 11]
1) L-Serine <=> O-Acetyl-L-serine. L-Serine + Acetyl-CoA <=> O-Acetyl-L-serine + CoA (R00586, EC 2.3.1.30). Catalysed by serine O-acetyltransferase: NAL212_0633.
2) O-Acetyl-L-serine + Hydrogen sulfide <=> L-Cysteine. O-Acetyl-L-serine + Hydrogen sulfide <=> L-Cysteine + Acetate (R00897, EC 2.5.1.47). Catalysed by cysteine synthase: NAL212_0632.

[Reaction sequence 12 (genes listed for only part of it)]
1) D-Ribulose 1,5-bisphosphate <=> 2-Phosphoglycolate + 3-Phospho-D-glycerate. D-Ribulose 1,5-bisphosphate + Oxygen <=> 3-Phospho-D-glycerate + 2-Phosphoglycolate (R03140, EC 4.1.1.39). Catalysed by ribulose-bisphosphate carboxylase large chain: NAL212_0872, NAL212_2942; ribulose-bisphosphate carboxylase small chain: NAL212_0871, NAL212_2943.
2) 2-Phosphoglycolate <=> Glycolate. 2-Phosphoglycolate + H2O <=> Glycolate + Orthophosphate (R01334, EC 3.1.3.18). Catalysed by phosphoglycolate phosphatase: NAL212_0545.
3) Glycolate + Oxygen <=> Glyoxylate + Hydrogen peroxide (R00475, EC 1.1.3.15). Catalysed by glycolate dehydrogenase FAD-linked subunit: NAL212_2160; glycolate dehydrogenase FAD-binding subunit: NAL212_2159; glycolate dehydrogenase iron-sulfur subunit: NAL212_0753, NAL212_2158.
4) Hydrogen peroxide <=> Oxygen. 2 Hydrogen peroxide <=> Oxygen + 2 H2O (R00009, EC 1.11.1.6). Catalysed by catalase: NAL212_2700.
5) From the product of step 3: Glyoxylate + L-Glutamate <=> 2-Oxoglutarate + Glycine. Glycine + 2-Oxoglutarate <=> Glyoxylate + L-Glutamate (R00372, EC 2.6.1.44). Catalysed by alanine-glyoxylate transaminase / serine-glyoxylate transaminase / serine-pyruvate transaminase: NAL212_0299.
Alternative to step 5: Glyoxylate => Glycine. L-Alanine + Glyoxylate <=> Pyruvate + Glycine (R00369, EC 2.6.1.44). Catalysed by alanine-glyoxylate transaminase / serine-glyoxylate transaminase / serine-pyruvate transaminase: NAL212_0299.
6) Glycine <=> L-Serine. 5,10-Methylenetetrahydrofolate + Glycine + H2O <=> Tetrahydrofolate + L-Serine (R00945, EC 2.1.2.1). Catalysed by glycine hydroxymethyltransferase: NAL212_2908.
7) L-Serine + Glyoxylate <=> Hydroxypyruvate + Glycine (R00588, EC 2.6.1.45). Catalysed by alanine-glyoxylate transaminase / serine-glyoxylate transaminase / serine-pyruvate transaminase: NAL212_0299.
8) Hydroxypyruvate <=> D-Glycerate. D-Glycerate + NAD+ <=> Hydroxypyruvate + NADH + H+ (R01388, EC 1.1.1.29). Catalysed by glycerate dehydrogenase: NAL212_0587.
9) D-Glycerate <=> 3-Phospho-D-glycerate. Reaction R01514. No gene is listed for this step.
10) From the product of step 7: Glycine <=> Ammonia. Glycine + Tetrahydrofolate + NAD+ <=> 5,10-Methylenetetrahydrofolate + Ammonia + CO2 + NADH + H+ (R01221, EC 1.4.1.27). Catalysed by glycine cleavage system P protein (glycine dehydrogenase) subunit 1: NAL212_1912; glycine cleavage system P protein (glycine dehydrogenase) subunit 2: NAL212_1910; dihydrolipoyl dehydrogenase: NAL212_1028, NAL212_1335, NAL212_1391; glycine cleavage system T protein (aminomethyltransferase): NAL212_1914; glycine cleavage system H protein: NAL212_1913.

[Reaction sequence 13 (genes listed for only part of it)]
1) GTP <=> 2,5-Diamino-6-(5-phospho-D-ribosylamino)pyrimidin-4(3H)-one. GTP + 4 H2O <=> Formate + 2,5-Diamino-6-(5-phospho-D-ribosylamino)pyrimidin-4(3H)-one + 2 Orthophosphate (R00425, EC 3.5.4.25). Catalysed by 3,4-dihydroxy 2-butanone 4-phosphate synthase / GTP cyclohydrolase II: NAL212_0463.
2) 2,5-Diamino-6-(5-phospho-D-ribosylamino)pyrimidin-4(3H)-one <=> 5-Amino-6-(5'-phosphoribosylamino)uracil. 2,5-Diamino-6-(5-phospho-D-ribosylamino)pyrimidin-4(3H)-one + H2O <=> 5-Amino-6-(5'-phosphoribosylamino)uracil + Ammonia (R03459, EC 3.5.4.26). Catalysed by diaminohydroxyphosphoribosylaminopyrimidine deaminase / 5-amino-6-(5-phosphoribosylamino)uracil reductase: NAL212_2906.
3) 5-Amino-6-(5'-phosphoribosylamino)uracil <=> 5-Amino-6-(5'-phospho-D-ribitylamino)uracil. 5-Amino-6-(5'-phospho-D-ribitylamino)uracil + NADP+ <=> 5-Amino-6-(5'-phosphoribosylamino)uracil + NADPH + H+ (R03458, EC 1.1.1.193). Catalysed by diaminohydroxyphosphoribosylaminopyrimidine deaminase / 5-amino-6-(5-phosphoribosylamino)uracil reductase: NAL212_2906.
4) 5-Amino-6-(5'-phospho-D-ribitylamino)uracil <=> 5-Amino-6-(1-D-ribitylamino)uracil. Reaction R07280. No gene is listed for this step.
5) New starting compound: D-Ribulose 5-phosphate <=> L-3,4-Dihydroxybutan-2-one 4-phosphate. D-Ribulose 5-phosphate <=> L-3,4-Dihydroxybutan-2-one 4-phosphate + Formate (R07281, EC 4.1.99.12). Catalysed by 3,4-dihydroxy 2-butanone 4-phosphate synthase / GTP cyclohydrolase II: NAL212_0463.
6) 5-Amino-6-(1-D-ribitylamino)uracil + L-3,4-Dihydroxybutan-2-one 4-phosphate <=> 6,7-Dimethyl-8-(D-ribityl)lumazine. 5-Amino-6-(1-D-ribitylamino)uracil + L-3,4-Dihydroxybutan-2-one 4-phosphate <=> 6,7-Dimethyl-8-(D-ribityl)lumazine + 2 H2O + Orthophosphate (R04457, EC 2.5.1.78). Catalysed by 6,7-dimethyl-8-ribityllumazine synthase: NAL212_0464.
7) 6,7-Dimethyl-8-(D-ribityl)lumazine <=> Riboflavin. 2 6,7-Dimethyl-8-(D-ribityl)lumazine <=> Riboflavin + 5-Amino-6-(1-D-ribitylamino)uracil (R00066, EC 2.5.1.9). Catalysed by riboflavin synthase: NAL212_0462.
8) Riboflavin <=> FMN. ATP + Riboflavin <=> ADP + FMN (R00549, EC 2.7.1.26). Catalysed by riboflavin kinase / FMN adenylyltransferase: NAL212_2288.
9) FMN <=> FAD. ATP + FMN <=> Diphosphate + FAD (R00161, EC 2.7.7.2). Catalysed by riboflavin kinase / FMN adenylyltransferase: NAL212_2288.

[Reaction sequence 14 (genes listed for only part of it)]
1) D-Glyceraldehyde 3-phosphate + Pyruvate <=> 1-Deoxy-D-xylulose 5-phosphate. Pyruvate + D-Glyceraldehyde 3-phosphate <=> 1-Deoxy-D-xylulose 5-phosphate + CO2 (R05636, EC 2.2.1.7). Catalysed by 1-deoxy-D-xylulose-5-phosphate synthase: NAL212_2663.
2) 1-Deoxy-D-xylulose 5-phosphate <=> 2-C-Methyl-D-erythritol 4-phosphate. 2-C-Methyl-D-erythritol 4-phosphate + NADP+ <=> 1-Deoxy-D-xylulose 5-phosphate + NADPH + H+ (R05688, EC 1.1.1.267). Catalysed by 1-deoxy-D-xylulose-5-phosphate reductoisomerase: NAL212_3130.
3) 2-C-Methyl-D-erythritol 4-phosphate <=> 4-(Cytidine 5'-diphospho)-2-C-methyl-D-erythritol. 2-C-Methyl-D-erythritol 4-phosphate + CTP <=> 4-(Cytidine 5'-diphospho)-2-C-methyl-D-erythritol + Diphosphate (R05633, EC 2.7.7.60). Catalysed by 2-C-methyl-D-erythritol 4-phosphate cytidylyltransferase: NAL212_0773.
4) 4-(Cytidine 5'-diphospho)-2-C-methyl-D-erythritol <=> 2-Phospho-4-(cytidine 5'-diphospho)-2-C-methyl-D-erythritol. 4-(Cytidine 5'-diphospho)-2-C-methyl-D-erythritol + ATP <=> 2-Phospho-4-(cytidine 5'-diphospho)-2-C-methyl-D-erythritol + ADP (R05634, EC 2.7.1.148). Catalysed by 4-diphosphocytidyl-2-C-methyl-D-erythritol kinase: NAL212_3110.
5) 2-Phospho-4-(cytidine 5'-diphospho)-2-C-methyl-D-erythritol <=> 2-C-Methyl-D-erythritol 2,4-cyclodiphosphate. 2-Phospho-4-(cytidine 5'-diphospho)-2-C-methyl-D-erythritol <=> 2-C-Methyl-D-erythritol 2,4-cyclodiphosphate + CMP (R05637, EC 4.6.1.12). Catalysed by 2-C-methyl-D-erythritol 2,4-cyclodiphosphate synthase: NAL212_0772.
6) 2-C-Methyl-D-erythritol 2,4-cyclodiphosphate <=> 1-Hydroxy-2-methyl-2-butenyl 4-diphosphate. 2-C-Methyl-D-erythritol 2,4-cyclodiphosphate + 2 Reduced ferredoxin <=> 1-Hydroxy-2-methyl-2-butenyl 4-diphosphate + H2O + 2 Oxidized ferredoxin (R08689, EC 1.17.7.1). Catalysed by (E)-4-hydroxy-3-methylbut-2-enyl-diphosphate synthase: NAL212_1227. Alternatively: 1-Hydroxy-2-methyl-2-butenyl 4-diphosphate + H2O + Oxidized flavodoxin <=> 2-C-Methyl-D-erythritol 2,4-cyclodiphosphate + Reduced flavodoxin (R10859, EC 1.17.7.3). Catalysed by (E)-4-hydroxy-3-methylbut-2-enyl-diphosphate synthase: NAL212_1227.
7) 1-Hydroxy-2-methyl-2-butenyl 4-diphosphate <=> Isopentenyl diphosphate. 1-Hydroxy-2-methyl-2-butenyl 4-diphosphate + 2 Reduced ferredoxin + 2 H+ <=> Isopentenyl diphosphate + 2 Oxidized ferredoxin + H2O (R05884, EC 1.17.7.4). Catalysed by 4-hydroxy-3-methylbut-2-en-1-yl diphosphate reductase: NAL212_2902.
8) Isopentenyl diphosphate <=> Dimethylallyl diphosphate. Reaction R01123. No gene is listed for this step.

[Reaction sequence 15 (genes listed for only part of it)]
1) L-Aspartate <=> 4-Phospho-L-aspartate. Reaction R00480 (NAL212_1513), as in step 1 of reaction sequence 8.
2) 4-Phospho-L-aspartate <=> L-Aspartate 4-semialdehyde. Reaction R02291 (NAL212_0974), as in step 2 of reaction sequence 8.
3) L-Aspartate 4-semialdehyde <=> (2S,4S)-4-Hydroxy-2,3,4,5-tetrahydrodipicolinate. L-Aspartate 4-semialdehyde + Pyruvate <=> (2S,4S)-4-Hydroxy-2,3,4,5-tetrahydrodipicolinate + H2O (R10147, EC 4.3.3.7). Catalysed by 4-hydroxy-tetrahydrodipicolinate synthase: NAL212_2097.
4) (2S,4S)-4-Hydroxy-2,3,4,5-tetrahydrodipicolinate <=> 2,3,4,5-Tetrahydrodipicolinate. 2,3,4,5-Tetrahydrodipicolinate + NAD+ + H2O <=> (2S,4S)-4-Hydroxy-2,3,4,5-tetrahydrodipicolinate + NADH + H+ (R04198, EC 1.17.1.8). Catalysed by 4-hydroxy-tetrahydrodipicolinate reductase: NAL212_2825. Alternatively: 2,3,4,5-Tetrahydrodipicolinate + NADP+ + H2O <=> (2S,4S)-4-Hydroxy-2,3,4,5-tetrahydrodipicolinate + NADPH + H+ (R04199, EC 1.17.1.8). Catalysed by 4-hydroxy-tetrahydrodipicolinate reductase: NAL212_2825.
5) 2,3,4,5-Tetrahydrodipicolinate <=> LL-2,6-Diaminoheptanedioate. Reaction R07613. No gene is listed for this step.
6) LL-2,6-Diaminoheptanedioate <=> meso-2,6-Diaminoheptanedioate (R02735, EC 5.1.1.7). Catalysed by diaminopimelate epimerase: NAL212_1345, NAL212_2297.
7) meso-2,6-Diaminoheptanedioate <=> L-Lysine. meso-2,6-Diaminoheptanedioate <=> L-Lysine + CO2 (R00451, EC 4.1.1.20). Catalysed by diaminopimelate decarboxylase: NAL212_0936, NAL212_2367.

[Reaction sequence 16 (genes listed for only part of it)]
1) Ammonia <=> L-Glutamine. ATP + L-Glutamate + Ammonia <=> ADP + Orthophosphate + L-Glutamine (R00253, EC 6.3.1.2). Catalysed by glutamine synthetase: NAL212_1981.
2) L-Glutamine <=> Carbamoyl phosphate. 2 ATP + L-Glutamine + HCO3- + H2O <=> 2 ADP + Orthophosphate + L-Glutamate + Carbamoyl phosphate (R00575, EC 6.3.5.5). Catalysed by carbamoyl-phosphate synthase large subunit: NAL212_2074; carbamoyl-phosphate synthase small subunit: NAL212_2073.
3) Carbamoyl phosphate <=> L-Citrulline. Carbamoyl phosphate + L-Ornithine <=> Orthophosphate + L-Citrulline (R01398, EC 2.1.3.3). Catalysed by ornithine carbamoyltransferase: NAL212_1127.
4) L-Citrulline <=> N-(L-Arginino)succinate. ATP + L-Citrulline + L-Aspartate <=> AMP + Diphosphate + N-(L-Arginino)succinate (R01954, EC 6.3.4.5). Catalysed by argininosuccinate synthase: NAL212_1128.
5) N-(L-Arginino)succinate <=> L-Arginine. N-(L-Arginino)succinate <=> Fumarate + L-Arginine (R01086, EC 4.3.2.1). Catalysed by argininosuccinate lyase: NAL212_1857.
6) L-Arginine <=> CO2 + Ammonia. Reaction R13308. No gene is listed for this step.

[Reaction sequence 17 (genes listed for only part of it)]
1) Acetyl-CoA + Oxaloacetate <=> Citrate. Citrate + CoA <=> Acetyl-CoA + H2O + Oxaloacetate (R00351, EC 2.3.3.1). Catalysed by citrate synthase: NAL212_1783.
2) Citrate <=> cis-Aconitate. Citrate <=> cis-Aconitate + H2O (R01325, EC 4.2.1.3). Catalysed by aconitate hydratase A / 2-methylisocitrate dehydratase: NAL212_2041.
3) cis-Aconitate <=> Isocitrate. Isocitrate <=> cis-Aconitate + H2O (R01900, EC 4.2.1.3). Catalysed by aconitate hydratase A / 2-methylisocitrate dehydratase: NAL212_2041.
4) Isocitrate <=> Glyoxylate. Reaction R00479. No gene is listed for this step.
5) Acetyl-CoA + Glyoxylate => (S)-Malate. Reaction R00472 or R00473 then R10612. No gene is listed for this step.
6) (S)-Malate <=> Oxaloacetate. (S)-Malate + NAD+ <=> Oxaloacetate + NADH + H+ (R00342, EC 1.1.1.37). Catalysed by malate dehydrogenase: NAL212_2821.

[Reaction sequence 18 (genes listed for only part of it)]
1) L-Valine <=> 3-Methyl-2-oxobutanoic acid. Reaction R01214 (NAL212_0855), as in step 5 of reaction sequence 1.
2) 3-Methyl-2-oxobutanoic acid <=> 2-Dehydropantoate. 5,10-Methylenetetrahydrofolate + 3-Methyl-2-oxobutanoic acid + H2O <=> Tetrahydrofolate + 2-Dehydropantoate (R01226, EC 2.1.2.11). Catalysed by 3-methyl-2-oxobutanoate hydroxymethyltransferase: NAL212_3194.
3) 2-Dehydropantoate <=> (R)-Pantoate. (R)-Pantoate + NADP+ <=> 2-Dehydropantoate + NADPH + H+ (R02472, EC 1.1.1.169). Catalysed by 2-dehydropantoate 2-reductase: NAL212_1794.
4) New starting compound: L-Aspartate <=> beta-Alanine. Reaction R00489. No gene is listed for this step.
5) (R)-Pantoate + beta-Alanine <=> Pantothenate. ATP + (R)-Pantoate + beta-Alanine <=> AMP + Diphosphate + Pantothenate (R02473, EC 6.3.2.1). Catalysed by pantoate--beta-alanine ligase: NAL212_3195.

[Reaction sequence 19 (genes listed for only part of it)]
1) D-Glucose 1-phosphate <=> ADP-glucose. ATP + D-Glucose 1-phosphate <=> Diphosphate + ADP-glucose (R00948, EC 2.7.7.27). Catalysed by glucose-1-phosphate adenylyltransferase: NAL212_2769.
2) ADP-glucose <=> Amylose. ADP-glucose + Amylose <=> ADP + Amylose (R02421, EC 2.4.1.21). Catalysed by starch synthase: NAL212_2765.
3) Amylose <=> Starch (R02110, EC 2.4.1.18). Catalysed by 1,4-alpha-glucan branching enzyme: NAL212_2770.
4) Starch <=> Maltodextrin. Reaction R11261. No gene is listed for this step.
5) Maltodextrin <=> 1-alpha-D-[(1->4)-alpha-D-Glucosyl](n-1)-alpha-D-glucopyranoside. Reaction R01824. No gene is listed for this step.
6) 1-alpha-D-[(1->4)-alpha-D-Glucosyl](n-1)-alpha-D-glucopyranoside <=> alpha,alpha-Trehalose. Reaction R11256. No gene is listed for this step.

[Reaction sequence 20 (genes listed for only part of it)]
1) Dimethylallyl diphosphate + Isopentenyl diphosphate <=> Geranyl diphosphate. Dimethylallyl diphosphate + Isopentenyl diphosphate <=> Diphosphate + Geranyl diphosphate (R01658, EC 2.5.1.1). Catalysed by farnesyl diphosphate synthase: NAL212_2664.
2) Geranyl diphosphate + Isopentenyl diphosphate <=> trans,trans-Farnesyl diphosphate. Geranyl diphosphate + Isopentenyl diphosphate <=> Diphosphate + trans,trans-Farnesyl diphosphate (R02003, EC 2.5.1.10). Catalysed by farnesyl diphosphate synthase: NAL212_2664.
3) trans,trans-Farnesyl diphosphate + Isopentenyl diphosphate <=> Geranylgeranyl diphosphate. Reaction R02061. No gene is listed for this step.

[Further reactions]
trans,trans-Farnesyl diphosphate <=> Presqualene diphosphate. 2 trans,trans-Farnesyl diphosphate <=> Diphosphate + Presqualene diphosphate (R00702, EC 2.5.1.96). Catalysed by 4,4'-diapophytoene synthase: NAL212_2368.
3-Oxo-OPC8-CoA <=> OPC6-CoA. OPC6-CoA + Acetyl-CoA <=> CoA + 3-Oxo-OPC8-CoA (R07891, EC 2.3.1.16). Catalysed by acetyl-CoA acyltransferase: NAL212_1990.
3-Oxo-OPC6-CoA <=> OPC4-CoA. OPC4-CoA + Acetyl-CoA <=> CoA + 3-Oxo-OPC6-CoA (R07895, EC 2.3.1.16). Catalysed by acetyl-CoA acyltransferase: NAL212_1990.
3-Oxo-OPC4-CoA <=> (+)-7-Isojasmonic acid CoA. (+)-7-Isojasmonic acid CoA + Acetyl-CoA <=> CoA + 3-Oxo-OPC4-CoA (R07899, EC 2.3.1.16). Catalysed by acetyl-CoA acyltransferase: NAL212_1990.
Acetyl-CoA <=> Acetoacetyl-CoA. 2 Acetyl-CoA <=> CoA + Acetoacetyl-CoA (R00238, EC 2.3.1.16, 2.3.1.9). Catalysed by acetyl-CoA C-acetyltransferase: NAL212_0503; acetyl-CoA acyltransferase: NAL212_1990.
trans-Anhydromevalonate 5-phosphate <=> Isopentenyl phosphate. trans-Anhydromevalonate 5-phosphate <=> Isopentenyl phosphate + CO2 (R12895, EC 4.1.1.126). Catalysed by flavin prenyltransferase: NAL212_2110.
1,4-Dihydroxy-2-naphthoyl-CoA <=> 1,4-Dihydroxy-2-naphthoate. 1,4-Dihydroxy-2-naphthoyl-CoA + H2O <=> 1,4-Dihydroxy-2-naphthoate + CoA (R07262, EC 3.1.2.28). Catalysed by 1,4-dihydroxy-2-naphthoyl-CoA hydrolase: NAL212_1598.

The pathway described above: Biosynthesis of secondary metabolites - Nitrosomonas sp. AL212
KEGG pathway nit01110
Class: Pathway map
